One subsystem of 2751153.3 (emmamglass/ProbioticsAndWomensHealth), a genome-scale metabolic model of Coprobacter secundus subsp. similis: 11 reactions and 15 genes.
The model file names no subsystems; reactions are grouped by the subsystem or pathway that their identifiers have in BiGG, VMH, KEGG or MetaCyc, so a group may be only a fragment of its pathway.
Gene identifiers with a prefix, such as ngl:RG1141_PA11540, appear to be sequence matches in KEGG and can belong to other species.

1. N-Benzoylglycine amidohydrolase, EC 3.5.1.32
   Hippurate + H2O <=> Glycine + Benzoate  (cytosol)
   Genes: ngl:RG1141_PA11540

2. 3-oxo-5,6-dehydrosuberyl-CoA thiolase, EC 2.3.1.16
   (5Z)-7-carboxy-3-oxohept-5-enoyl-CoA + CoA <=> 5-Carboxy-2-pentenoyl-CoA + Acetyl-CoA  (cytosol)
   Genes: aalg:AREALGSMS7_02917

3. 2-(1,2-Epoxy-1,2-Dihydrophenyl)Acetyl-Coa Isomerase, EC 5.3.3.18
   2-Oxepin-2(3H)-ylideneacetyl-CoA => 2-(1,2-Epoxy-1,2-dihydrophenyl)acetyl-CoA  (cytosol)
   Genes: aalg:AREALGSMS7_02917

4. 2-phenylacetamide amidohydrolase, EC 3.5.1.4
   2-Phenylacetamide + H2O + H+ <=> PACT + NH3  (cytosol)
   Genes: vei:Veis_0353 or lagg:B0E33_10030

5. Phenylacetate-Coa Ligase, EC 6.2.1.30
   ATP + CoA + PACT => Phenylacetyl-CoA + PPi + AMP + 2 H+  (cytosol)
   Genes: bcel:BcellWH2_00421 or bwh:A9C19_01660 or dba:Dbac_1405 or pdi:BDI_1366

6. R09840, EC 3.1.2.-
   H2O + Phenylacetyl-CoA => 2-phenylacetate + CoA + H+  (cytosol)
   Genes: bun:Bun01g_09600

7. Phenylacetyl-Coa:Oxygen Oxidoreductase (1,2-Epoxidizing), EC 1.14.13.149
   NADPH + O2 + H+ + Phenylacetyl-CoA => H2O + NADP + 2-(1,2-Epoxy-1,2-dihydrophenyl)acetyl-CoA  (cytosol)
   Genes: rti:DC20_18155

8. trans-Cinnamate,NADH:oxygen oxidoreductase (2,3-hydroxylating), EC 1.14.12.19
   (E)-Cinnamate + NADH + O2 + H+ => cis-3-(3-Carboxyethenyl)-3,5-cyclohexadiene-1,2-diol + NAD  (cytosol)
   Genes: tro:trd_A0838

9. 3-phenylpropanoate,NADH:oxygen oxidoreductase (2,3-hydroxylating), EC 1.14.12.19
   Phenylpropanoate + NADH + O2 + H+ => cis-3-(3-carboxyethyl)-3,5-cyclohexadiene-1,2-diol + NAD  (cytosol)
   Genes: tro:trd_A0838

10. Phenylalanine Transaminase, EC 2.6.1.1, 2.6.1.5, 2.6.1.57
   L-Glutamate + Phenylpyruvate <=> 2-Oxoglutarate + L-Phenylalanine  (cytosol)
   Genes: bvs:BARVI_01270 or bvs:BARVI_05900 or ppn:Palpr_3041

11. Caffeoyl-CoA O-methyltransferase, EC 2.1.1.104
   Caffeoyl-CoA + S-Adenosyl-L-methionine <=> Feruloyl-CoA + S-Adenosyl-homocysteine + H+  (cytosol)
   Genes: bvs:BARVI_07185

Subsystem: Phenylalanine metabolism